One subsystem of Yersinia_pestis_Pestoides_F_SEED_model (yw595/SEED), a genome-scale metabolic model of Yersinia pestis Pestoides F: 5 reactions and 5 genes.

- H2O + 4-Imidazolone-5-propanoate -> N-Formimino-L-glutamate in the cytosol. 4-imidazolone-5-propanoate amidohydrolase (EC 3.5.2.7), encoded by peg.1257.
- H2O + N-Formimino-L-glutamate <-> NH3 + N-Formyl-L-glutamate in the cytosol. N-Formimino-L-glutamate iminohydrolase (EC 3.5.3.13), encoded by peg.1255.
- H2O + N-Formyl-L-glutamate <-> L-Glutamate + Formate in the cytosol. N-Formyl-L-glutamate amidohydrolase (EC 3.5.1.68), encoded by peg.1260.
- 4-Imidazolone-5-propanoate <-> H2O + Urocanate in the cytosol. 4,5-Dihydro-4-oxo-5-imidazolepropanoate hydro-lyase (EC 4.2.1.49), encoded by peg.3685.
- L-Histidine -> NH3 + Urocanate in the cytosol. L-Histidine ammonia-lyase (EC 4.3.1.3), encoded by peg.3684.

Genes: peg.1260, peg.1255, peg.1257, peg.3685, peg.3684

Subsystem: Histidine Degradation